Metabolism of xenobiotics by cytochrome P450 in Streptococcus pyogenes A20
Subsystem of 1235829.3 (emmamglass/Bacterial_Pathogens_GENRE_Database), a genome-scale metabolic model of Streptococcus pyogenes A20. It holds 20 reactions and 4 genes.
The model file names no subsystems; reactions are grouped by the subsystem or pathway that their identifiers have in BiGG, VMH, KEGG or MetaCyc, so a group may be only a fragment of its pathway.
Gene identifiers with a prefix, such as sar:SAR0971, appear to be sequence matches in KEGG and can belong to other species.

1. glutathione-S-transferase (rxn16246_c), EC 2.5.1.18
   2,3-Epoxyaflatoxin B1 + GSH <-> Aflatoxin B1exo-8,9-epoxide-GSH  (cytosol)
   Genes: sar:SAR0971 or spy:SPy_0917

2. 1,1-Dichloroethylene-Epoxide:Glutathione S-(Chloroepoxyethyl)Transferase [2-(S-Glutathionyl)Acetyl-Chloride-Forming] (rxn04895_c), EC 2.5.1.18
   2,2-Dichlorooxirane + GSH <-> 2-(S-Glutathionyl)acetyl chloride + H+ + Cl-  (cytosol)
   Genes: sar:SAR0971 or spy:SPy_0917

3. Trichloroethene:Glutathione S-(1,2-Dichlorovinyl)Transferase (rxn04903_c), EC 2.5.1.18
   GSH + TCE <-> DCVG + H+ + Cl-  (cytosol)
   Genes: sar:SAR0971 or spy:SPy_0917

4. 2-(S-Glutathionyl)Acetyl-Chloride:Glutathione 2-(S-Glutathionyl)Acetyltransferase (rxn07181_c), EC 2.5.1.18
   GSH + 2-(S-Glutathionyl)acetyl chloride <-> 2-(S-Glutathionyl)acetyl glutathione + H+ + Cl-  (cytosol)
   Genes: sar:SAR0971 or spy:SPy_0917

5. Chloroacetyl-Chloride:Glutathione S-Chloroacetyltransferase (rxn04896_c), EC 2.5.1.18
   Chloroacetyl chloride + GSH <-> S-(2-Chloroacetyl)glutathione + H+ + Cl-  (cytosol)
   Genes: sar:SAR0971 or spy:SPy_0917

6. 1-Nitro-5-Hydroxy-6-Glutathionyl-5,6-Dihydronaphthalene Glutathione-Lyase (Epoxide-Forming) (rxn04832_c), EC 2.5.1.18
   1-Nitronaphthalene-5,6-oxide + GSH <-> 1-Nitro-5-hydroxy-6-glutathionyl-5,6-dihydronaphthalene  (cytosol)
   Genes: sar:SAR0971 or spy:SPy_0917

7. 1-Nitro-7-Hydroxy-8-Glutathionyl-7,8-Dihydronaphthalene Glutathione-Lyase (Epoxide-Forming) (rxn04830_c), EC 2.5.1.18
   1-Nitronaphthalene-7,8-oxide + GSH <-> 1-Nitro-7-hydroxy-8-glutathionyl-7,8-dihydronaphthalene  (cytosol)
   Genes: sar:SAR0971 or spy:SPy_0917

8. 2,3-Dihydro-2-S-Glutathionyl-3-Hydroxy Bromobenzene Glutathione-Lyase (Epoxide-Forming) (rxn04873_c), EC 2.5.1.18
   Bromobenzene-2,3-oxide + GSH <-> 2,3-Dihydro-2-S-glutathionyl-3-hydroxy bromobenzene  (cytosol)
   Genes: sar:SAR0971 or spy:SPy_0917

9. 7,8-dihydro-7-hydroxy-8-S-glutathionyl-benzo[a]pyrene hydrolase (rxn15652_c), EC 2.5.1.18
   Benzo[a]pyrene-cis-7,8-dihydrodiol + GSH <-> 7,8-Dihydro-7-hydroxy-8-S-glutathionyl-benzo[a]pyrene + H2O  (cytosol)
   Genes: sar:SAR0971 or spy:SPy_0917

10. (1S)-Hydroxy-(2S)-Glutathionyl-1,2-Dihydronaphthalene Glutathione-Lyase (Epoxide-Forming) (rxn04811_c), EC 2.5.1.18
   (1S,2R)-Naphthalene epoxide + GSH <-> (1S)-Hydroxy-(2S)-glutathionyl-1,2-dihydronaphthalene  (cytosol)
   Genes: sar:SAR0971 or spy:SPy_0917

11. S-(2,2-Dichloro-1-Hydroxy)Ethyl-Glutathione 2,2-Dichloroacetaldehyde-Lyase (Glutathione-Forming) (rxn04894_c), EC 2.5.1.18
   2,2-Dichloroacetaldehyde + GSH <-> S-(2,2-Dichloro-1-hydroxy)ethyl glutathione  (cytosol)
   Genes: sar:SAR0971 or spy:SPy_0917

12. 4,5-Dihydro-4-Hydroxy-5-S-Glutathionyl-Benzo[A]Pyrene Glutathione-Lyase (Epoxide-Forming) (rxn04886_c), EC 2.5.1.18
   Benzo[a]pyrene-4,5-oxide + GSH <-> 4,5-Dihydro-4-hydroxy-5-S-glutathionyl-benzo[a]pyrene  (cytosol)
   Genes: sar:SAR0971 or spy:SPy_0917

13. 2-Bromoacetaldehyde:Glutathione S-(Formylmethyl)Transferase (rxn31883_c), EC 2.5.1.18
   2-Bromoacetaldehyde + GSH <-> HBr + S-(Formylmethyl)glutathione + H+  (cytosol)
   Genes: sar:SAR0971 or spy:SPy_0917

14. 1,2-Dibromoethane:Glutathione Ethylenetransferase (rxn32152_c), EC 2.5.1.18
   1,2-Dibromoethane + GSH <-> Glutathione episulfonium ion + H+ + 2 HBr  (cytosol)
   Genes: sar:SAR0971 or spy:SPy_0917

15. (1R)-Glutathionyl-(2R)-Hydroxy-1,2-Dihydronaphthalene Glutathione-Lyase (Epoxide-Forming) (rxn04810_c), EC 2.5.1.18
   GSH + (1S,2R)-Naphthalene epoxide <-> (1R)-Glutathionyl-(2R)-hydroxy-1,2-dihydronaphthalene  (cytosol)
   Genes: sar:SAR0971 or spy:SPy_0917

16. 3,4-Dihydro-3-Hydroxy-4-S-Glutathionyl Bromobenzene Glutathione-Lyase (Epoxide-Forming) (rxn04872_c), EC 2.5.1.18
   Bromobenzene-3,4-oxide + GSH <-> 3,4-Dihydro-3-hydroxy-4-S-glutathionyl bromobenzene  (cytosol)
   Genes: sar:SAR0971 or spy:SPy_0917

17. 1-Nitro-5-Glutathionyl-6-Hydroxy-5,6-Dihydronaphthalene Glutathione-Lyase (Epoxide-Forming) (rxn04833_c), EC 2.5.1.18
   GSH + 1-Nitronaphthalene-5,6-oxide <-> 1-Nitro-5-glutathionyl-6-hydroxy-5,6-dihydronaphthalene  (cytosol)
   Genes: sar:SAR0971 or spy:SPy_0917

18. (1R)-Hydroxy-(2R)-Glutathionyl-1,2-Dihydronaphthalene Glutathione-Lyase (Epoxide-Forming) (rxn04809_c), EC 2.5.1.18
   (1R,2S)-Naphthalene epoxide + GSH <-> (1R)-Hydroxy-(2R)-glutathionyl-1,2-dihydronaphthalene  (cytosol)
   Genes: sar:SAR0971 or spy:SPy_0917

19. 1-Nitro-7-Glutathionyl-8-Hydroxy-7,8-Dihydronaphthalene Glutathione-Lyase (Epoxide-Forming) (rxn04831_c), EC 2.5.1.18
   GSH + 1-Nitronaphthalene-7,8-oxide <-> 1-Nitro-7-glutathionyl-8-hydroxy-7,8-dihydronaphthalene  (cytosol)
   Genes: sar:SAR0971 or spy:SPy_0917

20. Trichloroethanol:NAD+ oxidoreductase (rxn32682_c), EC 1.1.1.1
   Chloral hydrate + NADH + H+ <-> Trichloroethanol + H2O + NAD  (cytosol)
   Genes: spy:SPy_0044 or std:SPPN_10495

Genes: sar:SAR0971, spy:SPy_0917, spy:SPy_0044, std:SPPN_10495